No description (dengxiao01/model_contorl), a genome-scale metabolic model of Bradyrhizobium diazoefficiens USDA 110: subsystems with one or two reactions
The model file names no subsystems; reactions are grouped by the subsystem or pathway that their identifiers have in BiGG, VMH, KEGG or MetaCyc, so a group may be only a fragment of its pathway.

- H(+) + L-glutamine + ADP + phosphate ⇌ ATP + NH4(+) + L-glutamate in the generic compartment 1. mnxr100024 (EC 6.3.1.2), encoded by glnA;glnI;blr4949 or glnII;blr4169.
Subsystem: Glutamate metabolism;Nitrogen metabolism

- L-glutamine + H2O ⇌ NH4(+) + L-glutamate in the generic compartment 1. mnxr100030 (EC 1.4.1.13, 1.4.1.14, 1.4.7.1, 2.4.2.14, 3.5.1.2, 3.5.1.38, 4.3.3.6, 6.3.4.2, 6.3.5.2, 6.3.5.4, 6.3.5.5, 6.3.5.7), encoded by glsA1;bll3935 or glsA2;bll4798 or hisH;blr0652 or purQ;bll5723.
Subsystem: Glutamate metabolism

- H(+) + ADP + L-gamma-glutamyl-L-cysteine + phosphate ⇌ ATP + L-cysteine + L-glutamate in the generic compartment 1. mnxr100074 (EC 6.3.2.2), encoded by bll3764.
Subsystem: Glutamate metabolism;Glutathione metabolism

- H(+) + 4-maleylacetoacetate ⇌ homogentisate + O2 in the generic compartment 1. mnxr100628 (EC 1.13.11.5), encoded by hmgA;bll0343.
Subsystem: Tyrosine metabolism

- N-acetyl-L-glutamate + L-ornithine ⇌ L-glutamate + N(2)-acetyl-L-ornithine in the generic compartment 1. mnxr102221 (EC 2.3.1.35), encoded by argJ;blr0206.
- N-acetyl-L-glutamate 5-semialdehyde + L-glutamate ⇌ 2-oxoglutarate + N(2)-acetyl-L-ornithine in the generic compartment 1. mnxr95388 (EC 2.6.1.11), encoded by argD1;blr1098 or argD2;blr4582.
Subsystem: Amino acid metabolism: Proline and Arginine metabolism

- (2R)-2-phosphoglycerate ⇌ (2R)-3-phosphoglycerate in the generic compartment 1. mnxr102547 (EC 5.4.2.1, 5.4.2.11, 5.4.2.12), encoded by gpmA;blr0686.
Subsystem: Glycolysis/Gluconeogenesis/Entner-Doudoroff pathway

- CO2 + ADP + phosphoenolpyruvate ⇌ ATP + oxaloacetate in the generic compartment 1. mnxr103099 (EC 4.1.1.49), encoded by pckA;bll8141.
- acetyl-CoA + glyoxylate + H2O ⇌ (S)-malate + H(+) + CoA in the generic compartment 1. mnxr188337 (EC 2.3.3.9, 4.1.3.2), encoded by glcB;bll1474.
Subsystem: Anaplerotic Reactions

- 1-(2-carboxyphenylamino)-1-deoxy-D-ribulose 5-phosphate ⇌ N-(5-phospho-beta-D-ribosyl)anthranilate in the generic compartment 1. mnxr103156 (EC 5.3.1.24), encoded by trpF;blr0744.
- 3-phosphoshikimate + phosphoenolpyruvate ⇌ 5-O-(1-carboxyvinyl)-3-phosphoshikimate + phosphate in the generic compartment 1. mnxr103226 (EC 2.5.1.19), encoded by aroA;blr0738.
Subsystem: Phenylalanine, tyrosine and tryptophan biosynthesis

- (4aS,6R)-4a-hydroxy-L-erythro-5,6,7,8-tetrahydrobiopterin ⇌ (6R)-L-erythro-6,7-dihydrobiopterin + H2O in the generic compartment 1. mnxr104802 (EC 4.2.1.96), encoded by bll0532.
Subsystem: Tetrahydrobiopterin

- urea + 2 H(+) + H2O ⇌ CO2 + 2 NH4(+) in the generic compartment 1. mnxr105153 (EC 3.5.1.5), encoded by ureC;blr1457 or ureB;blr1455 or ureA;blr1454.
Subsystem: UREA CYCLE

- (S)-S-adenosyl-L-methionine + 5-amino-1-(5-phospho-beta-D-ribosyl)imidazole ⇌ 5'-deoxyadenosine + 4-amino-2-methyl-5-(phosphooxymethyl)pyrimidine + 3 H(+) + formate + CO + L-methionine in the generic compartment 1. mnxr108194 (EC 4.1.99.17), encoded by thiC;blr6659.
Subsystem: Cofactor biosynthesis: Thiamine (B1)

- NADH + (2S,4S)-4-hydroxy-2,3,4,5-tetrahydrodipicolinate + H(+) ⇌ (S)-2,3,4,5-tetrahydrodipicolinate + NAD(+) + H2O in the generic compartment 1. mnxr108727 (EC 1.17.1.8), encoded by dapB;blr0685.
- UDP-N-acetyl-alpha-D-muramoyl-L-alanyl-gamma-D-glutamyl-meso-2,6-diaminoheptanedioate + H(+) + ADP + phosphate ⇌ ATP + meso-2,6-diaminoheptanedioate + UDP-N-acetyl-alpha-D-muramoyl-L-alanyl-D-glutamate in the generic compartment 1. mnxr147821 (EC 6.3.2.13), encoded by murE;bll6607.
Subsystem: Lysine biosynthesis

- NADH + 3-amino-2-oxopropyl phosphate + CO2 ⇌ 4-(phosphooxy)-L-threonine + NAD(+) in the generic compartment 1. mnxr109874 (EC 1.1.1.262), encoded by pdxA;bll4103.
Subsystem: superpathway of pyridoxal 5'-phosphate biosynthesis and salvage

- 3-amino-2-oxopropyl phosphate + 1-deoxy-D-xylulose 5-phosphate ⇌ H(+) + pyridoxine 5'-phosphate + phosphate + 2 H2O in the generic compartment 1. mnxr109875 (EC 2.6.99.2), encoded by pdxJ;bll5064.
Subsystem: Vitamin B6 metabolism

- cyanurate + H2O ⇌ CO2 + biuret in the generic compartment 1. mnxr110977 (EC 3.5.2.15), encoded by blr7281.
Subsystem: cyanurate degradation

- H(+) + pyrroloquinoline quinone + 2 H2O2 + 2 H2O ⇌ 6-(2-amino-2-carboxyethyl)-7,8-dioxo-1,2,3,4,7,8-hexahydroquinoline-2,4-dicarboxylate + 3 O2 in the generic compartment 1. mnxr111016 (EC 1.3.3.11), encoded by pqqC;blr6737.
Subsystem: pyrroloquinoline quinone biosynthesis

- (2S,4S)-4-hydroxy-2,3,4,5-tetrahydrodipicolinate + H(+) + H2O ⇌ pyruvate + L-aspartate 4-semialdehyde in the generic compartment 1. mnxr113514 (EC 4.3.3.7), encoded by dapA;bll5072.
- (2S,4S)-4-hydroxy-2,3,4,5-tetrahydrodipicolinate + H(+) + NADPH ⇌ (S)-2,3,4,5-tetrahydrodipicolinate + NADP(+) + H2O in the generic compartment 1. mnxr148597 (EC 1.17.1.8), encoded by dapB;blr0685.
Subsystem: Amino acid metabolism: Lysine biosynthesis

- (S)-S-adenosyl-L-methionine + methanethiol ⇌ S-adenosyl-L-homocysteine + H(+) + dimethyl sulfide in the generic compartment 1. mnxr114839 (EC 2.1.1.334), encoded by mddA1;blr1218 or mddA2;blr5741.
Subsystem: dimethyl sulfide biosynthesis from methionine

- oxaloacetate + phosphate ⇌ hydrogencarbonate + phosphoenolpyruvate in the generic compartment 1. mnxr116110 (EC 4.1.1.31), encoded by ppc;blr2955.
Subsystem: Pyruvate metabolism/TCA Reactions

- (8S)-3',8-cyclo-7,8-dihydroguanosine 5'-triphosphate ⇌ cyclic pyranopterin phosphate + diphosphate in the generic compartment 1. mnxr121181 (EC 4.6.1.17), encoded by moaC;blr4811.
Subsystem: molybdenum cofactor biosynthesis

- an acyl phosphate + sn-glycerol 3-phosphate ⇌ a 1-acyl-sn-glycero-3-phosphate + phosphate in the generic compartment 1. mnxr122885 (EC 2.3.1.275), encoded by plsY;blr5101.
Subsystem: CDP-diacylglycerol biosynthesis III

- N-acetyl-beta-D-muramate 6-phosphate + H(+) + ADP ⇌ 1,6-anhydro-N-acetyl-beta-muramate + ATP + H2O in the generic compartment 1. mnxr126222 (EC 2.7.1.170), encoded by anmK;blr4331.
Subsystem: anhydromuropeptides recycling II

- H(+) + ADP + L-glutamate + phosphate ⇌ ATP + 5-oxo-L-proline + 2 H2O in the generic compartment 1. mnxr138674 (EC 3.5.2.9), encoded by pxpA1;blr3634 or pxpA2;blr4568.
Subsystem: Glutathione metabolism

- ADP-alpha-D-glucose + diphosphate ⇌ alpha-D-glucose 1-phosphate + H(+) + ATP in the generic compartment 1. mnxr145051 (EC 2.7.7.27), encoded by glgC;blr6458.
Subsystem: Starch and sucrose metabolism

- acetyl-CoA + L-homoserine ⇌ CoA + O-acetyl-L-homoserine in the generic compartment 1. mnxr145261 (EC 2.3.1.31), encoded by metXA;blr1399.
Subsystem: Cysteine and methionine metabolism

- diphosphate + H2O ⇌ H(+) + 2 phosphate in the generic compartment 1. mnxr145285 (EC 3.1.3.1, 3.1.3.2, 3.6.1.1, 3.6.2.1), encoded by ppa;blr0548.
Subsystem: Oxidative Phosphorylation

- 3-carboxy-cis,cis-muconate + H(+) ⇌ (R)-2-(carboxymethyl)-5-oxo-2,5-dihydro-2-furoate in the generic compartment 1. mnxr145737 (EC 5.5.1.2), encoded by pcaB;blr5667.
Subsystem: Benzoate degradation

- D-ribulose 5-phosphate ⇌ aldehydo-D-ribose 5-phosphate in the generic compartment 1. mnxr146354 (EC 5.3.1.6, 5.3.1.9), encoded by rpiA;blr3755.
Subsystem: Calvin-Benson-Bassham cycle

- squalene ⇌ hop-22(29)-ene in the generic compartment 1. mnxr146453 (EC 5.4.99.17), encoded by shc;blr3004.
- squalene + H2O ⇌ hopan-22-ol in the generic compartment 1. mnxr146456 (EC 4.2.1.129, 5.4.99.17), encoded by shc;blr3004.
Subsystem: Sesquiterpenoid and triterpenoid biosynthesis

- N-formyl-L-kynurenine ⇌ O2 + L-tryptophan in the generic compartment 1. mnxr146593 (EC 1.13.11.11, 1.13.11.52), encoded by kynA;blr4158.
Subsystem: Tryptophan metabolism

- H(+) + ADP + UDP-N-acetyl-alpha-D-muramoyl-L-alanyl-D-glutamate + phosphate ⇌ D-glutamate + ATP + UDP-N-acetyl-alpha-D-muramoyl-L-alanine in the generic compartment 1. mnxr146663 (EC 6.3.2.9), encoded by murD;bll6604.
Subsystem: D-Glutamine and D-glutamate metabolism

- adenosylcob(III)inamide-GDP + alpha-ribazole 5'-phosphate ⇌ GMP + H(+) + adenosylcob(III)alamin 5'-phosphate in the generic compartment 1. mnxr151023 (EC 2.7.8.26), encoded by cobS;bll3255.
Subsystem: superpathway of adenosylcobalamin salvage from cobinamide I

- D-arabinose 5-phosphate + phosphoenolpyruvate + H2O ⇌ 3-deoxy-alpha-D-manno-2-octulosonate-8-phosphate + phosphate in the generic compartment 1. mnxr152039 (EC 2.5.1.55, 4.1.2.16), encoded by kdsA;bll4800.
Subsystem: Lipopolysaccharide Biosynthesis / Recycling

- H(+) + ADP + phosphate ⇌ ATP + H2O in the generic compartment 1. mnxr153054 (EC 2.3.1.193, 2.7.1.1, 2.7.1.2, 2.7.11.24, 3.1.3.1, 3.1.3.2, 3.1.3.29, 3.4.21.53, 3.6.1.-, 3.6.1.15, 3.6.1.3, 3.6.1.5, 3.6.1.8, 3.6.2.1, 3.6.3.1, 3.6.3.10, 3.6.3.11, 3.6.3.12, 3.6.3.14, 3.6.3.15, 3.6.3.16, 3.6.3.17, 3.6.3.18, 3.6.3.19, 3.6.3.2, 3.6.3.20, 3.6.3.21, 3.6.3.22, 3.6.3.23, 3.6.3.24, 3.6.3.25, 3.6.3.26, 3.6.3.27, 3.6.3.28, 3.6.3.29, 3.6.3.3, 3.6.3.30, 3.6.3.31, 3.6.3.32, 3.6.3.33, 3.6.3.34, 3.6.3.35, 3.6.3.36, 3.6.3.37, 3.6.3.38, 3.6.3.39, 3.6.3.4, 3.6.3.40, 3.6.3.41, 3.6.3.42, 3.6.3.43, 3.6.3.44, 3.6.3.46, 3.6.3.47, 3.6.3.48, 3.6.3.49, 3.6.3.5, 3.6.3.50, 3.6.3.51, 3.6.3.52, 3.6.3.53, 3.6.3.54, 3.6.3.55, 3.6.3.6, 3.6.3.7, 3.6.3.8, 3.6.3.9, 3.6.4.1, 3.6.4.10, 3.6.4.11, 3.6.4.12, 3.6.4.13, 3.6.4.2, 3.6.4.3, 3.6.4.4, 3.6.4.5, 3.6.4.6, 3.6.4.7, 3.6.4.8, 3.6.4.9, 5.6.1.1, 5.6.1.7, 5.6.1.8, 7.1.2.1, 7.1.2.2, 7.6.2.1, 7.6.2.2), encoded by fixI;blr2769 or ruvA;blr1536 or ruvB;blr1537.
Subsystem: Biomass and maintenance functions

- CTP + H(+) + 2-C-methyl-D-erythritol 4-phosphate ⇌ diphosphate + 4-CDP-2-C-methyl-D-erythritol in the generic compartment 1. mnxr153215 (EC 2.7.7.60), encoded by ispDF;bll4485.
- CMP + 2-C-methyl-D-erythritol 2,4-cyclic diphosphate ⇌ 4-CDP-2-C-methyl-D-erythritol 2-phosphate in the generic compartment 1. mnxr188381 (EC 4.6.1.12), encoded by ispDF;bll4485.
Subsystem: Biosynthesis of steroids

- CO2 + 1-deoxy-D-xylulose 5-phosphate ⇌ H(+) + pyruvate + D-glyceraldehyde 3-phosphate in the generic compartment 1. mnxr153417 (EC 2.2.1.7), encoded by dxs;bll2651.
Subsystem: Thiamine metabolism

- 2 [Fe(II)cytochrome c] [generic compartment 1] + a quinone [generic compartment 2] ⇌ 2 [Fe(III)cytochrome c] [generic compartment 1] + a quinol [generic compartment 2]. mnxr165467c2 (EC 7.1.1.8), encoded by petA;fbcF;blr2485.
Subsystem: Transport

- (2S)-2-acetolactate + H(+) + NADPH ⇌ NADP(+) + (2R)-2,3-dihydroxy-3-methylbutanoate in the generic compartment 1. mnxr173045 (EC 1.1.1.383, 1.1.1.86), encoded by ilvC;bll6497.
Subsystem: Pantothenate and CoA biosynthesis

- (6R)-5,10-methylene-5,6,7,8-tetrahydrofolate + glycine + H2O ⇌ (6S)-5,6,7,8-tetrahydrofolate + L-serine in the generic compartment 1. mnxr188117 (EC 2.1.2.1), encoded by glyA;bll5033.
Subsystem: Glycine and Serine Metabolism

- (6S)-10-formyltetrahydrofolate + H(+) ⇌ 5,10-methenyltetrahydrofolate + H2O in the generic compartment 1. mnxr188454 (EC 1.5.1.15, 3.5.4.9), encoded by folD;bll0549.
- (6R)-5,10-methylene-5,6,7,8-tetrahydrofolate + NADP(+) ⇌ 5,10-methenyltetrahydrofolate + NADPH in the generic compartment 1. mnxr188456 (EC 1.5.1.15, 1.5.1.5), encoded by folD;bll0549.
Subsystem: Folate Metabolism

- deamido-NAD(+) + diphosphate ⇌ nicotinate beta-D-ribonucleotide + H(+) + ATP in the generic compartment 1. mnxr188513 (EC 2.7.7.1, 2.7.7.18), encoded by nadD;blr0430.
Subsystem: NAD Metabolism

- succinyl-CoA + ADP + phosphate ⇌ succinate + ATP + CoA in the generic compartment 1. mnxr188878 (EC 6.2.1.5), encoded by sucC;bll0455.
Subsystem: TCA cycle;CO2 fixation

- 3'-dephospho-CoA + diphosphate ⇌ H(+) + (R)-4'-phosphopantetheine + ATP in the generic compartment 1. mnxr190696 (EC 2.7.7.3), encoded by coaD;bll4693.
Subsystem: Cofactor and Prosthetic Group Biosynthesis, Pantothenate and CoA Biosynthesis

- (2E)-geranyl diphosphate + isopentenyl diphosphate ⇌ (2E,6E)-farnesyl diphosphate + diphosphate in the generic compartment 1. mnxr191085 (EC 2.5.1.1, 2.5.1.10, 2.5.1.29), encoded by fppS;blr2148.
Subsystem: Biosynthesis of steroids: Terpenoid backbone synthesis

- D-ribulose 1,5-bisphosphate + O2 ⇌ 2 H(+) + 2-phosphoglycolate + (2R)-3-phosphoglycerate in the generic compartment 1. mnxr191183 (EC 4.1.1.-, 4.1.1.39), encoded by cbbL;blr2585.
Subsystem: Glyoxylate and dicarboxylate metabolism

- D-ribulose 1,5-bisphosphate + CO2 + H2O ⇌ 2 H(+) + 2 (2R)-3-phosphoglycerate in the generic compartment 1. mnxr191185 (EC 4.1.1.39), encoded by cbbL;blr2585.
Subsystem: Carbon fixation in photosynthetic organisms

- acetoacetyl-CoA + H(+) + NADPH ⇌ (3S)-3-hydroxybutanoyl-CoA + NADP(+) in the generic compartment 1. mnxr191961 (EC 1.1.1.157, 1.1.1.35), encoded by hbdA;blr1379.
Subsystem: Butanoate metabolism

- FMN + an aldehyde + sulfite + H2O ⇌ FMNH2 + an alkanesulfonate + O2 in the generic compartment 1. mnxr192209 (EC 1.14.14.5), encoded by ssuD;bll7010.
Subsystem: two-component alkanesulfonate monooxygenase

- NADH + FMN + 2 H(+) ⇌ FMNH2 + NAD(+) in the generic compartment 1. mnxr192658 (EC 1.5.1.-, 1.5.1.29, 1.5.1.39, 1.5.1.41, 1.5.1.42), encoded by rutF;blr3324.
Subsystem: Butirosin and neomycin biosynthesis

- 1-aminocyclopropane-1-carboxylate + H2O ⇌ 2-oxobutanoate + NH4(+) in the generic compartment 1. mnxr95217 (EC 3.5.99.7, 4.1.99.4), encoded by acdS;blr0241.
Subsystem: Propanoate metabolism

- 2 H2O2 ⇌ O2 + 2 H2O in the generic compartment 1. mnxr96455 (EC 1.11.1.21, 1.11.1.6, 1.14.18.1), encoded by katG;blr0778.
Subsystem: ROS Detoxification

- CO2 + 2,5-dioxopentanoate + H2O ⇌ H(+) + 5-dehydro-4-deoxy-D-glucarate in the generic compartment 1. mnxr97069 (EC 4.2.1.41), encoded by blr5871.
Subsystem: Alternate Carbon, Ascorbate and Aldarate Metabolism

- diphosphate + H(+) + dTMP ⇌ dTTP + H2O in the generic compartment 1. mnxr97809 (EC 3.6.1.-, 3.6.1.19, 3.6.1.23, 3.6.1.55, 3.6.1.8, 3.6.1.9), encoded by blr1259.
Subsystem: Nucleotides

- formamide + H2O ⇌ formate + NH4(+) in the generic compartment 1. mnxr99615 (EC 3.5.1.49), encoded by amiF;blr6144.
Subsystem: Nitrogen metabolism

- NADH + H(+) + dihydroxyacetone phosphate ⇌ sn-glycerol 3-phosphate + NAD(+) in the generic compartment 1. mnxr99876 (EC 1.1.1.8, 1.1.1.94, 1.1.5.3), encoded by gpsA;blr0568.
Subsystem: Glycerophospholipid metabolism